Cardiolipin Biosynthesis CL(18:1(11Z)/20:4(5Z,8Z,11Z,14Z)/18:1(11Z)/22:6(4Z,7Z,10Z,13Z,16Z,19Z)) (SMP0028718, PW029595)

Organism: Homo sapiens
Category: Metabolic

Description
Cardiolipin (CL) is an important component of the inner mitochondrial membrane where it constitutes about 20% of the total lipid composition. It is essential for the optimal function of numerous enzymes that are involved in mitochondrial energy metabolism. (Wikipedia) Cardiolipin biosynthesis occurs mainly in the mitochondria, but there also exists an alternative synthesis route for CDP-diacylglycerol that takes place in the endoplasmic reticulum. This second route may supplement this pathway. All membrane-localized enzymes are coloured dark green in the image. First, dihydroxyacetone phosphate (or glycerone phosphate) from glycolysis is used by the cytosolic enzyme glycerol-3-phosphate dehydrogenase [NAD(+)] to synthesize sn-glycerol 3-phosphate. Second, the mitochondrial outer membrane enzyme glycerol-3-phosphate acyltransferase esterifies an acyl-group to the sn-1 position of sn-glycerol 3-phosphate to form 1-acyl-sn-glycerol 3-phosphate (lysophosphatidic acid or LPA). Third, the enzyme 1-acyl-sn-glycerol-3-phosphate acyltransferase converts LPA into phosphatidic acid (PA or 1,2-diacyl-sn-glycerol 3-phosphate) by esterifying an acyl-group to the sn-2 position of the glycerol backbone. PA is then transferred to the inner mitochondrial membrane to continue cardiolipin synthesis. Fourth, magnesium-dependent phosphatidate cytidylyltransferase catalyzes the conversion of PA into CDP-diacylglycerol. Fifth, CDP-diacylglycerol--glycerol-3-phosphate 3-phosphatidyltransferase synthesizes phosphatidylglycerophosphate (PGP). Sixth, phosphatidylglycerophosphatase and protein-tyrosine phosphatase dephosphorylates PGP to form phosphatidylglycerol (PG). Last, cardiolipin synthase catalyzes the synthesis of cardiolipin by transferring a phosphatidyl group from a second CDP-diacylglycerol to PG. It requires a divalent metal cation cofactor.

Proteins
Phosphatidate cytidylyltransferase 2 (CDS2, O95674); Cardiolipin synthase (CRLS1, Q9UJA2); CDP-diacylglycerol--glycerol-3-phosphate 3-phosphatidyltransferase, mitochondrial (PGS1, Q32NB8); Glycerol-3-phosphate acyltransferase 1, mitochondrial (GPAM, Q9HCL2); Glycerol-3-phosphate dehydrogenase [NAD(+)], cytoplasmic (GPD1, P21695); Phosphatidylglycerophosphatase and protein-tyrosine phosphatase 1 (PTPMT1, Q8WUK0); 1-acyl-sn-glycerol-3-phosphate acyltransferase epsilon (AGPAT5, Q9NUQ2)

Metabolites
Arachidonyl-CoA; CDP-DG(18:1(11Z)/20:4(5Z,8Z,11Z,14Z)); CDP-DG(18:1(11Z)/22:6(4Z,7Z,10Z,13Z,16Z,19Z)); CL(18:1(11Z)/20:4(5Z,8Z,11Z,14Z)/18:1(11Z)/22:6(4Z,7Z,10Z,13Z,16Z,19Z)); Coenzyme A; Cytidine monophosphate; Cytidine triphosphate; Dihydroxyacetone phosphate; Glycerol 3-phosphate; Hydrogen Ion; LPA(18:1(11Z)/0:0); NAD; NADH; PA(18:1(11Z)/20:4(5Z,8Z,11Z,14Z)); PG(18:1(11Z)/20:4(5Z,8Z,11Z,14Z)); PGP(18:1(11Z)/20:4(5Z,8Z,11Z,14Z)); Phosphate; Pyrophosphate; Water; cis-Vaccenoyl-CoA

Reactions and transport
1. NADH + Dihydroxyacetone phosphate + Hydrogen Ion => NAD + Glycerol 3-phosphate; catalysed by Glycerol-3-phosphate dehydrogenase [NAD(+)], cytoplasmic (GPD1)
2. Glycerol 3-phosphate + cis-Vaccenoyl-CoA => Coenzyme A + LPA(18:1(11Z)/0:0); catalysed by Glycerol-3-phosphate acyltransferase 1, mitochondrial (GPAM)
3. Arachidonyl-CoA + LPA(18:1(11Z)/0:0) => Coenzyme A + PA(18:1(11Z)/20:4(5Z,8Z,11Z,14Z)); catalysed by 1-acyl-sn-glycerol-3-phosphate acyltransferase epsilon (AGPAT5)
4. Cytidine triphosphate + PA(18:1(11Z)/20:4(5Z,8Z,11Z,14Z)) => CDP-DG(18:1(11Z)/20:4(5Z,8Z,11Z,14Z)) + Pyrophosphate; catalysed by Phosphatidate cytidylyltransferase 2 (CDS2); EC 2.7.7.41
5. CDP-DG(18:1(11Z)/20:4(5Z,8Z,11Z,14Z)) + Glycerol 3-phosphate => Cytidine monophosphate + PGP(18:1(11Z)/20:4(5Z,8Z,11Z,14Z)); catalysed by CDP-diacylglycerol--glycerol-3-phosphate 3-phosphatidyltransferase, mitochondrial (PGS1); EC 2.7.8.5
6. Water + PGP(18:1(11Z)/20:4(5Z,8Z,11Z,14Z)) => PG(18:1(11Z)/20:4(5Z,8Z,11Z,14Z)) + Phosphate; catalysed by Phosphatidylglycerophosphatase and protein-tyrosine phosphatase 1 (PTPMT1)
7. PG(18:1(11Z)/20:4(5Z,8Z,11Z,14Z)) + CDP-DG(18:1(11Z)/22:6(4Z,7Z,10Z,13Z,16Z,19Z)) => Cytidine monophosphate + CL(18:1(11Z)/20:4(5Z,8Z,11Z,14Z)/18:1(11Z)/22:6(4Z,7Z,10Z,13Z,16Z,19Z)); catalysed by Cardiolipin synthase (CRLS1)

Linked pathways
Glycolysis via Dihydroxyacetone phosphate

References
PMID 16678169, PMID 21173190, PMID 22409430, PMID 18238778, PMID 16460752, PMID 24549054, PMID 7772607, PMID 14702039, PMID 17974005